One subsystem of Lactobacillus sp. HMSC066G01 (Tjmoutinho/Lactobacillus), a genome-scale metabolic model of Lactobacillus sp. HMSC066G01: 6 reactions and 7 genes.
The model file names no subsystems; reactions are grouped by the subsystem or pathway that their identifiers have in BiGG, VMH, KEGG or MetaCyc, so a group may be only a fragment of its pathway.

1. 1D-myo-Inositol 1-phosphate phosphohydrolase, EC 3.1.3.25
   H2O + Inositol 1-phosphate -> Phosphate + L-Inositol  (cytosol)
   Genes: 1739342_._3_._peg_._2074

2. ATP:1D-myo-inositol-1,3,4,6-tetrakisphosphate 5-phosphotransferase, EC 2.7.1.140
   ATP + Inositol 1,3,4,6-tetrakisphosphate <-> ADP + Inositol 1,3,4,5,6-pentakisphosphate  (cytosol)
   Genes: 1739342_._3_._peg_._1244 or 1739342_._3_._peg_._2897 or 1739342_._3_._peg_._3003

3. 1D-myo-Inositol 4-phosphate phosphohydrolase, EC 3.1.3.25
   H2O + Inositol 4-phosphate -> Phosphate + L-Inositol  (cytosol)
   Genes: 1739342_._3_._peg_._2074

4. 2,4,6/3,5-Pentahydroxycyclohexanone hydro-lyase, EC 4.2.1.44
   2-Inosose -> H2O + DKDI  (cytosol)
   Genes: 1739342_._3_._peg_._1300

5. 3D-(3,5/4)-Trihydroxycyclohexane-1,2-dione acylhydrolase (decyclizing), EC 3.7.1.-, 3.7.1.22
   H2O + DKDI -> H+ + 5-Deoxy glucuronic acid  (cytosol)
   Genes: 1739342_._3_._peg_._1303

6. 5-Deoxy-glucuranate isomerase, EC 5.3.1.-
   5-Deoxy glucuronic acid <-> DKH  (cytosol)
   Genes: 1739342_._3_._peg_._1305

Subsystem: Inositol phosphate metabolism